Inorganic Ion Transport and Metabolism in Escherichia coli str. K-12 substr. MG1655
Subsystem of m9-EX_glc__D_e:10.0-EX_thr__L_e:6.67Context_Model (extrevaro/e-merlin), a genome-scale metabolic model of Escherichia coli str. K-12 substr. MG1655. It holds 45 reactions and 61 genes.
The model file names no subsystems; reactions are grouped by the subsystem or pathway that their identifiers have in BiGG, VMH, KEGG or MetaCyc, so a group may be only a fragment of its pathway.

1. Calcium / sodium antiporter (1:1) (CAt6pp)
   Calcium [cytosol] + Sodium [periplasm] <=> Calcium [periplasm] + Sodium [cytosol]
   Genes: yrbG [b3196]

2. Arsenate reductase (ASR), EC 1.20.4.1
   Arsenate + 2 Reduced glutathione => Arsenite + Oxidized glutathione + H2O  (cytosol)
   Genes: grxB [b1064] and arsC [b3503]

3. Chloride transport out via proton antiport (2:1) (periplasm) (CLt3_2pp)
   2 Chloride [periplasm] + H+ [cytosol] => 2 Chloride [cytosol] + H+ [periplasm]
   Genes: clcA [b0155] or clcB [b1592]

4. Copper (Cu +1) ABC transporter (periplasm) (CU1abcpp), EC 3.6.3.54
   ATP C10H12N5O13P3 [cytosol] + Cu+ [cytosol] + H2O [cytosol] => ADP C10H12N5O10P2 [cytosol] + Cu+ [periplasm] + H+ [cytosol] + Phosphate [cytosol]
   Genes: copA [b0484]

5. Cuprous Oxidase (Cu+1) (CU1Opp), EC 1.16.3
   4 Cu+ + 4 H+ + O2 => 4 Copper + 2 H2O  (periplasm)
   Genes: cueO [b0123]

6. Copper transport in via permease (no H+) (CU2tpp)
   Copper [periplasm] => Copper [cytosol]
   Genes: zupT [b3040]

7. FMNH2-dependent monooxygenase (FDMO), EC 1.14.14.5
   Reduced FMN + Isethionic acid + O2 => FMN C17H19N4O9P + Glycolaldehyde + H2O + H+ + Sulfite  (cytosol)
   Genes: ssuD [b0935]

8. FMNH2-dependent monooxygenase (methanesulfonate) (FDMO2), EC 1.14.14.34, 1.14.14.5, 1.14.14.
   Reduced FMN + Methanesulfonate + O2 => Formaldehyde + FMN C17H19N4O9P + H2O + H+ + Sulfite  (cytosol)
   Genes: ssuD [b0935]

9. FMNH2-dependent monooxygenase (ethanesulfonate) (FDMO3)
   Ethanesulfonate + Reduced FMN + O2 => Acetaldehyde + FMN C17H19N4O9P + H2O + H+ + Sulfite  (cytosol)
   Genes: ssuD [b0935]

10. FMNH2-dependent monooxygenase (butanesulfonate) (FDMO4), EC 1.14.14.5
   Butanesulfonate + Reduced FMN + O2 => Butanal C4H8O + FMN C17H19N4O9P + H2O + H+ + Sulfite  (cytosol)
   Genes: ssuD [b0935]

11. FMNH2-dependent monooxygenase (sulfoacetate) (FDMO6)
   Reduced FMN + O2 + Sulfoacetate => FMN C17H19N4O9P + Glyoxylate + H2O + H+ + Sulfite  (cytosol)
   Genes: ssuD [b0935]

12. Iron (II) transport via ABC system (periplasm) (FE2abcpp)
   ATP C10H12N5O13P3 [cytosol] + Fe2+ [periplasm] + H2O [cytosol] => ADP C10H12N5O10P2 [cytosol] + Fe2+ [cytosol] + H+ [cytosol] + Phosphate [cytosol]
   Genes: feoB [b3409]

13. Iron (+2) transport in via permease (no H+) (FE2tpp)
   Fe2+ [periplasm] => Fe2+ [cytosol]
   Genes: zupT [b3040]

14. Iron transport from ferric-dicitrate via ABC system (periplasm) (FE3DCITabcpp)
   ATP C10H12N5O13P3 [cytosol] + Fe(III)dicitrate [periplasm] + H2O [cytosol] => ADP C10H12N5O10P2 [cytosol] + 2 Citrate [cytosol] + Iron (Fe3+) [cytosol] + H+ [cytosol] + Phosphate [cytosol]
   Genes: fecE [b4287] and fecD [b4288] and fecC [b4289] and fecB [b4290]

15. Ferroxidase (FEROpp), EC 1.16.3.1
   4 Fe2+ + 4 H+ + O2 => 4 Iron (Fe3+) + 2 H2O  (periplasm)
   Genes: cueO [b0123]

16. Magnesium (Mg+2) transport in/out via proton antiport (periplasm) (MG2t3_2pp)
   2 H+ [cytosol] + Magnesium [periplasm] <=> 2 H+ [periplasm] + Magnesium [cytosol]

17. Molybdate transport via ABC system (periplasm) (MOBDabcpp), EC 3.6.3.29
   ATP C10H12N5O13P3 [cytosol] + H2O [cytosol] + Molybdate [periplasm] => ADP C10H12N5O10P2 [cytosol] + H+ [cytosol] + Molybdate [cytosol] + Phosphate [cytosol]
   Genes: (modA [b0763] and modB [b0764] and modC [b0765]) or (cysA [b2422] and cysW [b2423] and cysU [b2424] and cysP [b2425]) or (cysA [b2422] and cysW [b2423] and cysU [b2424] and sbp [b3917])

18. Ammonia reversible transport (periplasm) (NH4tpp)
   Ammonium [periplasm] <=> Ammonium [cytosol]
   Genes: amtB [b0451] (can also be spontaneous)

19. Sodium proton antiporter (H:NA is 1.5) (periplasm) (NAt3_1p5pp)
   3 H+ [periplasm] + 2 Sodium [cytosol] => 3 H+ [cytosol] + 2 Sodium [periplasm]
   Genes: nhaB [b1186]

20. Sodium proton antiporter (H:NA is 2) (periplasm) (NAt3_2pp)
   2 H+ [periplasm] + Sodium [cytosol] => 2 H+ [cytosol] + Sodium [periplasm]
   Genes: nhaA [b0019]

21. O2 transport via diffusion (periplasm) (O2tpp)
   O2 [periplasm] <=> O2 [cytosol]
   Genes: none (spontaneous)

22. Phosphate reversible transport via symport (periplasm) (PIt2rpp)
   H+ [periplasm] + Phosphate [periplasm] <=> H+ [cytosol] + Phosphate [cytosol]
   Genes: pitB [b2987] or pitA [b3493]

23. Selenate transport via proton symport (periplasm) (SELtpp)
   2 H+ [periplasm] + Selenate [periplasm] => 2 H+ [cytosol] + Selenate [cytosol]
   Genes: cysA [b2422] and cysW [b2423] and cysU [b2424] and cysP [b2425]

24. Selenate reductase (SELR)
   Menaquinol 8 + Selenate => H2O + Menaquinone 8 + Selenite  (cytosol)
   Genes: ynfE [b1587] and ynfF [b1588] and ynfG [b1589] and ynfH [b1590]

25. Selenite transport via proton symport (periplasm) (SLNTtpp)
   H+ [periplasm] + Selenite [periplasm] => H+ [cytosol] + Selenite [cytosol]
   Genes: cysA [b2422] and cysW [b2423] and cysU [b2424] and cysP [b2425]

26. Sulfate transport in via proton symport (periplasm to cytoplasm) (SO4t2pp)
   H+ [periplasm] + Sulfate [periplasm] => H+ [cytosol] + Sulfate [cytosol]
   Genes: dauA [b1206]

27. Sulfate transport via ABC system (periplasm) (SULabcpp), EC 3.6.3.25
   ATP C10H12N5O13P3 [cytosol] + H2O [cytosol] + Sulfate [periplasm] => ADP C10H12N5O10P2 [cytosol] + H+ [cytosol] + Phosphate [cytosol] + Sulfate [cytosol]
   Genes: (modA [b0763] and modB [b0764] and modC [b0765]) or (cysA [b2422] and cysW [b2423] and cysU [b2424] and cysP [b2425]) or (cysA [b2422] and cysW [b2423] and cysU [b2424] and sbp [b3917])

28. Thiosulfate transport via ABC system (periplasm) (TSULabcpp), EC 3.6.3.25
   ATP C10H12N5O13P3 [cytosol] + H2O [cytosol] + Thiosulfate [periplasm] => ADP C10H12N5O10P2 [cytosol] + H+ [cytosol] + Phosphate [cytosol] + Thiosulfate [cytosol]
   Genes: (cysA [b2422] and cysW [b2423] and cysU [b2424] and cysP [b2425]) or (cysA [b2422] and cysW [b2423] and cysU [b2424] and sbp [b3917])

29. Cadmium (Cd+2) transport out via proton antiport (periplasm) (CD2t3pp)
   Cadmium [cytosol] + H+ [periplasm] => Cadmium [periplasm] + H+ [cytosol]
   Genes: zitB [b0752] or fieF [b3915]

30. Cadmium (+2) transport in via permease (no H+) (CD2tpp)
   Cadmium [periplasm] => Cadmium [cytosol]
   Genes: zupT [b3040]

31. Cobalt (Co+2) transport out via proton antiport (periplasm) (COBALT2t3pp)
   Co2+ [cytosol] + H+ [periplasm] => Co2+ [periplasm] + H+ [cytosol]
   Genes: zitB [b0752] or fieF [b3915]

32. Cobalt transport in via permease (no H+) (COBALT2tpp)
   Co2+ [periplasm] => Co2+ [cytosol]
   Genes: zupT [b3040] or corA [b3816]

33. Potassium ABC transporter (periplasm) (Kabcpp), EC 3.6.3.10, 3.6.3.12
   ATP C10H12N5O13P3 [cytosol] + H2O [cytosol] + Potassium [periplasm] => ADP C10H12N5O10P2 [cytosol] + H+ [cytosol] + Potassium [cytosol] + Phosphate [cytosol]
   Genes: (kdpC [b0696] and kdpB [b0697] and kdpA [b0698]) or (kdpC [b0696] and kdpB [b0697] and kdpA [b0698] and kdpF [b4513])

34. Potassium transport out via proton antiport (periplasm) (Kt3pp)
   H+ [periplasm] + Potassium [cytosol] => H+ [cytosol] + Potassium [periplasm]
   Genes: kefC [b0047] or mdfA [b0842] or chaA [b1216] or kefB [b3350]

35. Potassium transport in via proton symport (periplasm) (Kt2pp)
   H+ [periplasm] + Potassium [periplasm] => H+ [cytosol] + Potassium [cytosol]
   Genes: kch [b1250] or kup [b3747] or (sapD [b1291] and trkG [b1363] and trkA [b3290]) or (sapD [b1291] and trkA [b3290] and trkH [b3849])

36. Manganese (Mn+2) transport out via proton antiport (periplasm) (MN2t3pp)
   H+ [periplasm] + Manganese [cytosol] => H+ [cytosol] + Manganese [periplasm]
   Genes: zitB [b0752] or fieF [b3915]

37. Manganese transport in via permease (no H+) (MN2tpp)
   Manganese [periplasm] => Manganese [cytosol]
   Genes: zupT [b3040]

38. Nickle (Ni+2) transport out via proton antiport (periplasm) (NI2t3pp)
   H+ [periplasm] + Nickel [cytosol] => H+ [cytosol] + Nickel [periplasm]
   Genes: zitB [b0752] or fieF [b3915]

39. Nickel (+2) transport in via permease (no H+) (NI2tpp)
   Nickel [periplasm] => Nickel [cytosol]
   Genes: corA [b3816]

40. Nickel transport via ABC system (uptake, periplasm) (NI2uabcpp), EC 3.6.3.24
   ATP C10H12N5O13P3 [cytosol] + H2O [cytosol] + Nickel [periplasm] => ADP C10H12N5O10P2 [cytosol] + H+ [cytosol] + Nickel [cytosol] + Phosphate [cytosol]
   Genes: mgtA [b4242] or (nikA [b3476] and nikB [b3477] and nikC [b3478] and nikD [b3479] and nikE [b3480])

41. Nitrite transport in via proton symport, reversible (periplasm) (NO2t2rpp)
   H+ [periplasm] + Nitrite [periplasm] <=> H+ [cytosol] + Nitrite [cytosol]
   Genes: narK [b1223] or nirC [b3367]

42. Nitrate transport in via nitrite antiport (periplasm) (NO3t7pp)
   Nitrite [cytosol] + Nitrate [periplasm] => Nitrite [periplasm] + Nitrate [cytosol]
   Genes: narK [b1223] or narU [b1469]

43. Zinc (Zn+2) transport out via proton antiport (periplasm) (ZN2t3pp)
   H+ [periplasm] + Zinc [cytosol] => H+ [cytosol] + Zinc [periplasm]
   Genes: zitB [b0752] or fieF [b3915]

44. Zinc transport in via permease (no H+) (ZN2tpp)
   Zinc [periplasm] => Zinc [cytosol]
   Genes: zupT [b3040]

45. Zinc (Zn+2) transport via ABC system (periplasm) (ZNabcpp), EC 3.6.3.5
   ATP C10H12N5O13P3 [cytosol] + H2O [cytosol] + Zinc [periplasm] => ADP C10H12N5O10P2 [cytosol] + H+ [cytosol] + Phosphate [cytosol] + Zinc [cytosol]
   Genes: znuA [b1857] and znuC [b1858] and znuB [b1859]